One subsystem of CS_bin_15_pep (JianfengLiu1/Biohydrogen_GEMs_iMeta), a genome-scale metabolic model of an organism or community that the file does not name: 32 reactions and 1 gene.
The model file names no subsystems; reactions are grouped by the subsystem or pathway that their identifiers have in BiGG, VMH, KEGG or MetaCyc, so a group may be only a fragment of its pathway.

1. CO2 transport via diffusion (extracellular to periplasm)
   CO2 [extracellular space] <-> CO2 [periplasm]
   Genes: none (spontaneous)

2. H2O transport via diffusion (extracellular to periplasm)
   H2O [extracellular space] <-> H2O [periplasm]
   Genes: none (spontaneous)

3. Ammonia transport via diffusion (extracellular to periplasm)
   Ammonium [extracellular space] <-> Ammonium [periplasm]
   Genes: none (spontaneous)

4. Oxygen transport via diffusion (extracellular to periplasm)
   O2 [extracellular space] <-> O2 [periplasm]
   Genes: none (spontaneous)

5. Sulfate transport via diffusion (extracellular to periplasm)
   Sulfate [extracellular space] <-> Sulfate [periplasm]
   Genes: CS_bin_15_GM000395

Boundary reactions, extracellular space, both ways: L-alanine-D-glutamate-meso-2,6-diaminoheptanedioate; AMP; N-Acetyl-D-glucosamine(anhydrous)N-Acetylmuramic acid; Cadmium; CMP; Co2+; D-Alanine; DAMP; Decanoate (n-C10:0); DCMP; DGMP; DIMP C10H12N4O7P; DTMP; DUMP; GMP; Hexanoate (n-C6:0); IMP; Myo-Inositol; L-alanine-L-glutamate; Nickel; Octanoate (n-C8:0); Phenylacetaldehyde; Phosphate; L-Prolinylglycine; Sulfite; UMP; Xanthosine 5'-phosphate.

Subsystem: Transport, Outer Membrane Porin